One subsystem of Model Exported from COBRA Toolbox (emilpaulitz/PCM), a genome-scale metabolic model of Arabidopsis thaliana: 4 reactions and 10 genes.

reaction | equation | compartment | EC | gene rule | PMID
alpha-D-Glucose 6-phosphate ketol-isomerase | alpha-D-Glucose 6-phosphate <=> D-Fructose 6-phosphate | chloroplast | 5.3.1.9 | IHE45_18G014200 | -
Phosphoglucomutase | beta-D-glucose 6-phosphate <=> Glucose 1-phosphate | chloroplast | 5.4.2.2 | IHE45_16G046000 or lcl_JAFBII010000005.1_prot_KAH7683467.1_2930 or lcl_JAFBII010000016.1_prot_KAH7659676.1_745 | -
alpha-D-glucose 1,6-phosphomutase | 2 H+, proton + Glucose 1-phosphate <=> D-Glucose 6-phosphate | chloroplast | 5.4.2.2 | IHE45_16G046000 or lcl_JAFBII010000016.1_prot_KAH7659676.1_745 | -
G1P adenylyltransferase | Adenosine 5-triphosphate + H+, proton + Glucose 1-phosphate => Diphosphate, Pyrophosphate + ADP-Glucose | chloroplast | 2.7.7.27 | (APS2 [At1g05610] and APL2 [At1g27680]) or (APS2 [At1g05610] and APL4 [At2g21590]) or (APS2 [At1g05610] and APL3 [At4g39210]) or (APS2 [At1g05610] and APL1 [At5g19220]) or (APL2 [At1g27680] and lcl_JAFBII010000003.1_prot_KAH7689088.1_1151) or (APL4 [At2g21590] and lcl_JAFBII010000003.1_prot_KAH7689088.1_1151) or (APL3 [At4g39210] and lcl_JAFBII010000003.1_prot_KAH7689088.1_1151) or (APL1 [At5g19220] and lcl_JAFBII010000003.1_prot_KAH7689088.1_1151) | -

Genes: IHE45_18G014200, IHE45_16G046000, lcl_JAFBII010000016.1_prot_KAH7659676.1_745, lcl_JAFBII010000005.1_prot_KAH7683467.1_2930, APS2, APL2, APL4, APL3, APL1, lcl_JAFBII010000003.1_prot_KAH7689088.1_1151

Subsystem: MetaCyc:starch biosynthesis